Pathway: Biosynthesis of secondary metabolites - Micromonospora halotolerans (part 3 of 3)
KEGG pathway mhaw01110
Organism: Micromonospora halotolerans (Prokaryotes > Bacteria > Actinomycetota > Micromonospora)
The steps and any description are KEGG's general ones. This genome's genes are matched to them by orthology.

Further reactions
- 1,2-Diacyl-sn-glycerol <=> Phosphatidate. ATP + 1,2-Diacyl-sn-glycerol <=> ADP + Phosphatidate (R02240, EC 2.7.1.107). Catalysed by diacylglycerol kinase (ATP): RMN56_31210.
- Phosphatidylethanolamine <=> 1,2-Diacyl-sn-glycerol. Phosphatidylethanolamine + H2O <=> 1,2-Diacyl-sn-glycerol + Ethanolamine phosphate (R02052, EC 3.1.4.3). Catalysed by phospholipase C: RMN56_02010.
- ADP <=> ATP. ATP + NDP <=> ADP + Nucleoside triphosphate (R00331, EC 2.7.4.6). Catalysed by nucleoside-diphosphate kinase: ndk (RMN56_18195).
- L-Ornithine <=> L-Glutamate 5-semialdehyde. L-Ornithine + 2-Oxoglutarate <=> L-Glutamate 5-semialdehyde + L-Glutamate (R00667, EC 2.6.1.13). Catalysed by ornithine--oxo-acid transaminase: rocD (RMN56_16865).
- L-Glutamate 5-semialdehyde <=> L-Glutamyl 5-phosphate. L-Glutamate 5-semialdehyde + Orthophosphate + NADP+ <=> L-Glutamyl 5-phosphate + NADPH + H+ (R03313, EC 1.2.1.41). Catalysed by glutamate-5-semialdehyde dehydrogenase: RMN56_14980.
- N-Acetyl-L-glutamate 5-semialdehyde <=> N-Acetyl-L-glutamate 5-phosphate. N-Acetyl-L-glutamate 5-semialdehyde + Orthophosphate + NADP+ <=> N-Acetyl-L-glutamate 5-phosphate + NADPH + H+ (R03443, EC 1.2.1.38). Catalysed by N-acetyl-gamma-glutamyl-phosphate reductase: argC (RMN56_00145).
- S-Adenosylmethioninamine + Putrescine <=> Spermidine. S-Adenosylmethioninamine + Putrescine <=> 5'-Methylthioadenosine + Spermidine (R01920, EC 2.5.1.16). Catalysed by spermidine synthase: RMN56_10835.
- sn-Glycerol 3-phosphate <=> Glycerone phosphate. sn-Glycerol 3-phosphate + NAD+ <=> Glycerone phosphate + NADH + H+ (R00842, EC 1.1.1.94). Catalysed by glycerol-3-phosphate dehydrogenase (NAD(P)+): RMN56_04770.
- sn-Glycerol 3-phosphate <=> Glycerone phosphate. sn-Glycerol 3-phosphate + NADP+ <=> Glycerone phosphate + NADPH + H+ (R00844, EC 1.1.1.94). Catalysed by glycerol-3-phosphate dehydrogenase (NAD(P)+): RMN56_04770.
- sn-Glycerol 3-phosphate <=> Glycerone phosphate. sn-Glycerol 3-phosphate + FAD <=> Glycerone phosphate + FADH2 (R00848, EC 1.1.5.3). Catalysed by glycerol-3-phosphate dehydrogenase: RMN56_14040.
- D-Ribulose 5-phosphate <=> D-Xylulose 5-phosphate (R01529, EC 5.1.3.1). Catalysed by ribulose-phosphate 3-epimerase: rpe (RMN56_00260).
- 2-Polyprenyl-6-methoxy-1,4-benzoquinone <=> 2-Polyprenyl-3-methyl-6-methoxy-1,4-benzoquinone. 2-Polyprenyl-6-methoxy-1,4-benzoquinone + S-Adenosyl-L-methionine <=> 2-Polyprenyl-3-methyl-6-methoxy-1,4-benzoquinone + S-Adenosyl-L-homocysteine (R08774). Catalysed by demethylmenaquinone methyltransferase / 2-methoxy-6-polyprenyl-1,4-benzoquinol methylase: RMN56_09740.
- D-Fructose 6-phosphate <=> D-Fructose 1,6-bisphosphate. ATP + D-Fructose 6-phosphate <=> ADP + D-Fructose 1,6-bisphosphate (R00756, EC 2.7.1.11). Catalysed by ATP-dependent phosphofructokinase / diphosphate-dependent phosphofructokinase: RMN56_20465.
- D-Fructose 1,6-bisphosphate <=> Glycerone phosphate + D-Glyceraldehyde 3-phosphate (R01068, EC 4.1.2.13). Catalysed by fructose-bisphosphate aldolase, class II: fbaA (RMN56_10770).
- D-Glyceraldehyde 3-phosphate <=> Glycerone phosphate (R01015, EC 5.3.1.1). Catalysed by triosephosphate isomerase (TIM): tpiA (RMN56_21655).
- D-Glyceraldehyde 3-phosphate <=> 3-Phospho-D-glyceroyl phosphate. D-Glyceraldehyde 3-phosphate + Orthophosphate + NAD+ <=> 3-Phospho-D-glyceroyl phosphate + NADH + H+ (R01061, EC 1.2.1.12). Catalysed by glyceraldehyde 3-phosphate dehydrogenase (phosphorylating): gap (RMN56_21645).
- D-Glyceraldehyde 3-phosphate + D-Fructose 6-phosphate <=> D-Erythrose 4-phosphate + D-Xylulose 5-phosphate. D-Fructose 6-phosphate + D-Glyceraldehyde 3-phosphate <=> D-Erythrose 4-phosphate + D-Xylulose 5-phosphate (R01067, EC 2.2.1.1). Catalysed by transketolase: RMN56_12425, RMN56_12430, tkt (RMN56_21695), RMN56_26025.
- D-Glyceraldehyde 3-phosphate + Sedoheptulose 7-phosphate <=> D-Xylulose 5-phosphate + D-Ribose 5-phosphate. Sedoheptulose 7-phosphate + D-Glyceraldehyde 3-phosphate <=> D-Ribose 5-phosphate + D-Xylulose 5-phosphate (R01641, EC 2.2.1.1). Catalysed by transketolase: RMN56_12425, RMN56_12430, tkt, RMN56_26025.
- D-Ribose 5-phosphate <=> 5-Phospho-alpha-D-ribose 1-diphosphate. ATP + D-Ribose 5-phosphate <=> AMP + 5-Phospho-alpha-D-ribose 1-diphosphate (R01049, EC 2.7.6.1). Catalysed by ribose-phosphate pyrophosphokinase: RMN56_07910, RMN56_16520.
- D-Ribose 5-phosphate <=> D-Ribulose 5-phosphate (R01056, EC 5.3.1.6). Catalysed by ribose 5-phosphate isomerase B: RMN56_18060.
- D-Glyceraldehyde 3-phosphate + Sedoheptulose 7-phosphate <=> D-Erythrose 4-phosphate + D-Fructose 6-phosphate. Sedoheptulose 7-phosphate + D-Glyceraldehyde 3-phosphate <=> D-Erythrose 4-phosphate + D-Fructose 6-phosphate (R08575, EC 2.2.1.2). Catalysed by transaldolase: tal (RMN56_21690).
- D-Fructose 6-phosphate <=> D-Fructose 1,6-bisphosphate. D-Fructose 1,6-bisphosphate + H2O <=> D-Fructose 6-phosphate + Orthophosphate (R00762, EC 3.1.3.11). Catalysed by fructose-1,6-bisphosphatase II: glpX (RMN56_07330).
- D-Fructose 6-phosphate <=> D-Fructose 1,6-bisphosphate. Diphosphate + D-Fructose 6-phosphate <=> Orthophosphate + D-Fructose 1,6-bisphosphate (R00764, EC 2.7.1.90). Catalysed by ATP-dependent phosphofructokinase / diphosphate-dependent phosphofructokinase: RMN56_20465.
- D-Mannose 1-phosphate <=> NDP-D-mannose (R11429). Catalysed by NDP-mannose synthase: RMN56_01490.
- NDP-2-amino-4-oxo-2,6-dideoxy-D-galactose <=> NDP-2-amino-2,6-dideoxy-D-galactose (R11433). Catalysed by NDP-hexose 4-ketoreductase: RMN56_01485.
- L-2-Aminoadipate <=> 2-Oxoadipate. L-2-Aminoadipate + 2-Oxoglutarate <=> 2-Oxoadipate + L-Glutamate (R01939, EC 2.6.1.39). Catalysed by 2-aminoadipate transaminase: RMN56_11740, RMN56_12355.
- 2-Oxoadipate <=> Glutaryl-CoA. 2-Oxoadipate + CoA + NAD+ <=> Glutaryl-CoA + CO2 + NADH + H+ (R01933, EC 1.2.1.-). Catalysed by dihydrolipoyl dehydrogenase: lpdA.
- Glutaryl-CoA <=> Crotonoyl-CoA. Glutaryl-CoA + Electron-transferring flavoprotein <=> Crotonoyl-CoA + Reduced electron-transferring flavoprotein + CO2 (R02488, EC 1.3.8.6). Catalysed by glutaryl-CoA dehydrogenase: RMN56_08975.
- Deacetylcephalosporin C <=> Cephalosporin C. Cephalosporin C + H2O <=> Deacetylcephalosporin C + Acetate (R03062, EC 3.1.1.41). Catalysed by cephalosporin-C deacetylase: RMN56_27585, RMN56_29420.
- Indole <=> L-Tryptophan. L-Serine + Indole <=> L-Tryptophan + H2O (R00674, EC 4.2.1.20). Catalysed by tryptophan synthase alpha chain: trpA; tryptophan synthase beta chain: trpB.
- L-Arginine <=> Urea + L-Ornithine. L-Arginine + H2O <=> L-Ornithine + Urea (R00551, EC 3.5.3.1). Catalysed by arginase: RMN56_02065.
- L-Arginine <=> L-Citrulline. L-Arginine + H2O <=> L-Citrulline + Ammonia (R00552, EC 3.5.3.6). Catalysed by arginine deiminase: RMN56_12105.
- Agmatine <=> Putrescine. Agmatine + H2O <=> Putrescine + Urea (R01157, EC 3.5.3.11). Catalysed by agmatinase: speB (RMN56_06775).
- Propanoyl-CoA <=> (S)-Methylmalonyl-CoA. ATP + Propanoyl-CoA + HCO3- <=> ADP + Orthophosphate + (S)-Methylmalonyl-CoA (R01859, EC 6.4.1.3). Catalysed by acetyl-CoA/propionyl-CoA/long-chain acyl-CoA carboxylase, biotin carboxylase, biotin carboxyl carrier protein: RMN56_07520; propionyl-CoA/long-chain acyl-CoA carboxylase carboxyl transferase subunit: RMN56_07435.
- Prephenate <=> 3-(4-Hydroxyphenyl)pyruvate. Prephenate + NAD+ <=> 3-(4-Hydroxyphenyl)pyruvate + CO2 + NADH + H+ (R01728, EC 1.3.1.12). Catalysed by prephenate dehydrogenase: RMN56_16295.
- Isocitrate <=> Oxalosuccinate. Isocitrate + NADP+ <=> Oxalosuccinate + NADPH + H+ (R01899, EC 1.1.1.42). Catalysed by isocitrate dehydrogenase: RMN56_16010.
- Oxalosuccinate <=> 2-Oxoglutarate. Oxalosuccinate <=> 2-Oxoglutarate + CO2 (R00268, EC 1.1.1.42). Catalysed by isocitrate dehydrogenase: RMN56_16010.
- (S)-Malate <=> Fumarate. (S)-Malate <=> Fumarate + H2O (R01082, EC 4.2.1.2). Catalysed by fumarate hydratase, class I: RMN56_13620; fumarate hydratase, class II: RMN56_13630.
- D-Glucose 1-phosphate <=> alpha-D-Glucose 6-phosphate (R00959, EC 5.4.2.2). Catalysed by phosphoglucomutase: pgm (RMN56_01505).
- alpha-D-Glucose 6-phosphate <=> beta-D-Glucose 6-phosphate (R02739, EC 5.3.1.9). Catalysed by glucose-6-phosphate isomerase: RMN56_21685, pgi (RMN56_23795); glucose/mannose-6-phosphate isomerase: RMN56_06635.
- beta-D-Glucose 6-phosphate <=> D-Glucono-1,5-lactone 6-phosphate. beta-D-Glucose 6-phosphate + NADP+ <=> D-Glucono-1,5-lactone 6-phosphate + NADPH + H+ (R02736, EC 1.1.1.363, 1.1.1.49). Catalysed by glucose-6-phosphate 1-dehydrogenase: zwf (RMN56_21680).
- D-Glucono-1,5-lactone 6-phosphate <=> 6-Phospho-D-gluconate. D-Glucono-1,5-lactone 6-phosphate + H2O <=> 6-Phospho-D-gluconate (R02035, EC 3.1.1.31). Catalysed by 6-phosphogluconolactonase: pgl (RMN56_21670); 6-phosphogluconolactonase: RMN56_17465.
- 6-Phospho-D-gluconate <=> D-Ribulose 5-phosphate. 6-Phospho-D-gluconate + NADP+ <=> D-Ribulose 5-phosphate + CO2 + NADPH + H+ (R01528, EC 1.1.1.44). Catalysed by 6-phosphogluconate dehydrogenase: gnd (RMN56_11675), gndA (RMN56_18590).
- 6-Phospho-D-gluconate <=> D-Ribulose 5-phosphate. 6-Phospho-D-gluconate + NAD+ <=> D-Ribulose 5-phosphate + CO2 + NADH + H+ (R10221, EC 1.1.1.343). Catalysed by 6-phosphogluconate dehydrogenase: gnd, gndA.
- beta-D-Glucose 6-phosphate <=> D-Glucono-1,5-lactone 6-phosphate. beta-D-Glucose 6-phosphate + NAD+ <=> D-Glucono-1,5-lactone 6-phosphate + NADH + H+ (R10907, EC 1.1.1.363). Catalysed by glucose-6-phosphate 1-dehydrogenase: zwf.
- alpha-D-Glucose 6-phosphate <=> beta-D-Fructose 6-phosphate (R02740, EC 5.3.1.9). Catalysed by glucose-6-phosphate isomerase: RMN56_21685, pgi; glucose/mannose-6-phosphate isomerase: RMN56_06635.
- alpha-D-Glucose 6-phosphate <=> D-Fructose 6-phosphate (R13199, EC 5.3.1.9). Catalysed by glucose-6-phosphate isomerase: RMN56_21685, pgi; glucose/mannose-6-phosphate isomerase: RMN56_06635.
- D-Glucose 1-phosphate <=> D-Glucose 6-phosphate (R08639, EC 5.4.2.2). Catalysed by phosphoglucomutase: pgm.
- D-Glucose 6-phosphate <=> D-Glucose. ATP + D-Glucose <=> ADP + D-Glucose 6-phosphate (R00299, EC 2.7.1.2). Catalysed by glucokinase: RMN56_04755, RMN56_13835, RMN56_20405, RMN56_28005, RMN56_28115.
- D-Glucono-1,5-lactone <=> D-Gluconic acid. D-Glucono-1,5-lactone + H2O <=> D-Gluconic acid (R01519, EC 3.1.1.17). Catalysed by gluconolactonase: RMN56_08860.
- D-Gluconic acid <=> 6-Phospho-D-gluconate. ATP + D-Gluconic acid <=> ADP + 6-Phospho-D-gluconate (R01737, EC 2.7.1.12). Catalysed by gluconokinase: RMN56_26085; gluconokinase: RMN56_06250, RMN56_22490.
- D-Glucose 6-phosphate <=> D-Fructose 6-phosphate (R00771, EC 5.3.1.9). Catalysed by glucose-6-phosphate isomerase: RMN56_21685, pgi; glucose/mannose-6-phosphate isomerase: RMN56_06635.
- D-Glucose 6-phosphate <=> 1D-myo-Inositol 3-phosphate (R07324, EC 5.5.1.4). Catalysed by myo-inositol-1-phosphate synthase: RMN56_11820, RMN56_30650.
- 1D-myo-Inositol 3-phosphate <=> myo-Inositol. 1D-myo-Inositol 3-phosphate + H2O <=> myo-Inositol + Orthophosphate (R01187, EC 3.1.3.25). Catalysed by myo-inositol-1(or 4)-monophosphatase: RMN56_03425, RMN56_25080.
- myo-Inositol <=> 2,4,6/3,5-Pentahydroxycyclohexanone. myo-Inositol + NAD+ <=> 2,4,6/3,5-Pentahydroxycyclohexanone + NADH + H+ (R01183, EC 1.1.1.18). Catalysed by myo-inositol 2-dehydrogenase / D-chiro-inositol 1-dehydrogenase: RMN56_31700.
- Starch <=> Maltose + Dextrin. Starch <=> Dextrin + Maltose (R02112, EC 3.2.1.1). Catalysed by alpha-amylase: RMN56_19140; maltose alpha-D-glucosyltransferase / alpha-amylase: RMN56_16955.
- Maltodextrin <=> Maltose. Maltodextrin + H2O <=> Maltose (R11262, EC 3.2.1.1). Catalysed by alpha-amylase: RMN56_19140; maltose alpha-D-glucosyltransferase / alpha-amylase: RMN56_16955.
- alpha,alpha-Trehalose <=> D-Glucose. alpha,alpha-Trehalose + Orthophosphate <=> D-Glucose + beta-D-Glucose 1-phosphate (R02727, EC 2.4.1.64). Catalysed by alpha,alpha-trehalose phosphorylase: RMN56_08905, RMN56_10330.
- O-Succinyl-L-homoserine <=> Succinate + L-Cystathionine. O-Succinyl-L-homoserine + L-Cysteine <=> L-Cystathionine + Succinate (R03260, EC 2.5.1.48). Catalysed by cystathionine gamma-synthase: RMN56_07020.
- Succinate <=> Succinyl-CoA. ATP + Succinate + CoA <=> ADP + Orthophosphate + Succinyl-CoA (R00405, EC 6.2.1.5). Catalysed by succinyl-CoA synthetase alpha subunit: sucD (RMN56_15930); succinyl-CoA synthetase beta subunit: sucC (RMN56_15925).
- Succinate <=> Fumarate. Quinone + Succinate <=> Hydroquinone + Fumarate (R02164, EC 1.3.5.1). Catalysed by succinate dehydrogenase flavoprotein subunit: RMN56_01390, RMN56_16200; succinate dehydrogenase iron-sulfur subunit: RMN56_01395, RMN56_16195; succinate dehydrogenase cytochrome b subunit: RMN56_01385.
- L-Threonine <=> Glycine. L-Threonine <=> Glycine + Acetaldehyde (R00751, EC 4.1.2.48). Catalysed by threonine aldolase: RMN56_20520.
- L-Threonine <=> 2-Oxobutanoate. L-Threonine <=> 2-Oxobutanoate + Ammonia (R00996, EC 4.3.1.19). Catalysed by threonine dehydratase: ilvA, RMN56_20480, RMN56_29680.
- gamma-Carotene <=> Chlorobactene. gamma-Carotene + 2 Acceptor <=> Chlorobactene + 2 Reduced acceptor (R07541, EC 1.3.99.39). Catalysed by carotenoid phi-ring synthase / carotenoid chi-ring synthase: RMN56_13800.
- dTDP-4-oxo-2-deoxy-alpha-D-pentos-2-ene <=> dTDP-4-oxo-2-deoxy-beta-L-xylose. dTDP-4-oxo-2-deoxy-alpha-D-pentos-2-ene + NADPH + H+ <=> dTDP-4-oxo-2-deoxy-beta-L-xylose + NADP+ (R11474, EC 1.1.1.-). Catalysed by NDP-hexose C3-ketoreductase / dTDP-4-oxo-2-deoxy-alpha-D-pentos-2-ene 2,3-reductase: RMN56_09020.
- Penicillin <=> 6-Aminopenicillanate. Penicillin + H2O <=> Carboxylate + 6-Aminopenicillanate (R02170, EC 3.5.1.11). Catalysed by penicillin G amidase: RMN56_01325.
- Penicillin <=> Penicilloic acid. Penicillin + H2O <=> Penicilloic acid (R06363, EC 3.5.2.6). Catalysed by beta-lactamase class A: RMN56_05760, RMN56_21520, RMN56_30195.
- Fe-coproporphyrin III <=> Coproporphyrin III. Fe-coproporphyrin III + 2 H+ <=> Coproporphyrin III + Fe2+ (R11329, EC 4.99.1.9). Catalysed by protoporphyrin/coproporphyrin ferrochelatase: RMN56_22165.
- Aminofructose 6-phosphate <=> Iminoerythrose 4-phosphate. Aminofructose 6-phosphate + D-Ribose 5-phosphate <=> Iminoerythrose 4-phosphate + Sedoheptulose 7-phosphate (R06590, EC 2.2.1.1). Catalysed by transketolase: RMN56_12425, RMN56_12430, tkt, RMN56_26025.
- AMP <=> ADP. ATP + AMP <=> 2 ADP (R00127, EC 2.7.4.3). Catalysed by adenylate kinase: RMN56_02450, RMN56_15355.
- IMP <=> 1-(5'-Phosphoribosyl)-5-formamido-4-imidazolecarboxamide. IMP + H2O <=> 1-(5'-Phosphoribosyl)-5-formamido-4-imidazolecarboxamide (R01127, EC 3.5.4.10). Catalysed by phosphoribosylaminoimidazolecarboxamide formyltransferase / IMP cyclohydrolase: purH (RMN56_15955).
- IMP <=> Xanthosine 5'-phosphate. IMP + NAD+ + H2O <=> Xanthosine 5'-phosphate + NADH + H+ (R01130, EC 1.1.1.205). Catalysed by IMP dehydrogenase: guaB (RMN56_15785), RMN56_15790.
- Xanthosine 5'-phosphate <=> Xanthine. Xanthosine 5'-phosphate + Diphosphate <=> Xanthine + 5-Phospho-alpha-D-ribose 1-diphosphate (R02142, EC 2.4.2.8). Catalysed by hypoxanthine phosphoribosyltransferase: hpt (RMN56_13265).
- Xanthosine 5'-phosphate <=> Xanthosine. Xanthosine 5'-phosphate + H2O <=> Xanthosine + Orthophosphate (R02719, EC 3.1.3.5). Catalysed by 5'-nucleotidase: RMN56_12985; 5'-nucleotidase: RMN56_22170.
- Xanthosine <=> Xanthine. Xanthosine + Orthophosphate <=> Xanthine + alpha-D-Ribose 1-phosphate (R02297, EC 2.4.2.1). Catalysed by purine-nucleoside phosphorylase: deoD (RMN56_12690).
- L-Asparagine <=> L-Aspartate. L-Asparagine + H2O <=> L-Aspartate + Ammonia (R00485, EC 3.5.1.1). Catalysed by L-asparaginase: RMN56_03555.
- Sulfate <=> Adenylyl sulfate. ATP + Sulfate <=> Diphosphate + Adenylyl sulfate (R00529, EC 2.7.7.4). Catalysed by sulfate adenylyltransferase subunit 1: cysN (RMN56_07885); sulfate adenylyltransferase subunit 2: cysD (RMN56_07890); sulfate adenylyltransferase: cysC (RMN56_16025).
- L-Asparagine <=> L-Aspartate. ATP + L-Aspartate + L-Glutamine + H2O <=> AMP + Diphosphate + L-Asparagine + L-Glutamate (R00578, EC 6.3.5.4). Catalysed by asparagine synthase (glutamine-hydrolysing): RMN56_02305, RMN56_07050, asnB (RMN56_22085), RMN56_24755.
- Ethanol <=> Acetaldehyde. Ethanol + NAD+ <=> Acetaldehyde + NADH + H+ (R00754, EC 1.1.1.1). Catalysed by S-(hydroxymethyl)glutathione dehydrogenase / alcohol dehydrogenase: RMN56_00660.
- 5-Phosphoribosylamine <=> 5-Phospho-alpha-D-ribose 1-diphosphate. 5-Phosphoribosylamine + Diphosphate + L-Glutamate <=> L-Glutamine + 5-Phospho-alpha-D-ribose 1-diphosphate + H2O (R01072, EC 2.4.2.14). Catalysed by amidophosphoribosyltransferase: purF (RMN56_10585).
- L-Leucine <=> 4-Methyl-2-oxopentanoate. L-Leucine + H2O + NAD+ <=> 4-Methyl-2-oxopentanoate + Ammonia + NADH + H+ (R01088, EC 1.4.1.9). Catalysed by leucine dehydrogenase: RMN56_25150.
- L-Leucine <=> 4-Methyl-2-oxopentanoate. L-Leucine + 2-Oxoglutarate <=> 4-Methyl-2-oxopentanoate + L-Glutamate (R01090, EC 2.6.1.42). Catalysed by branched-chain amino acid aminotransferase: RMN56_04940.
- Butanoyl-CoA <=> Crotonoyl-CoA. Butanoyl-CoA + FAD <=> FADH2 + Crotonoyl-CoA (R01175, EC 1.3.3.6, 1.3.8.7). Catalysed by acyl-CoA oxidase: RMN56_30295; acyl-CoA dehydrogenase: RMN56_00675, RMN56_02985, RMN56_13135, RMN56_19185, RMN56_23780, RMN56_25585.
- alpha-D-Glucose <=> beta-D-Glucose (R01602, EC 5.1.3.3). Catalysed by aldose 1-epimerase: RMN56_08990.
- beta-D-Glucose <=> beta-D-Glucose 6-phosphate. ATP + beta-D-Glucose <=> ADP + beta-D-Glucose 6-phosphate (R01600, EC 2.7.1.2). Catalysed by glucokinase: RMN56_04755, RMN56_13835, RMN56_20405, RMN56_28005, RMN56_28115.
- beta-D-Glucose <=> beta-D-Glucose 6-phosphate. Polyphosphate + beta-D-Glucose <=> Polyphosphate + beta-D-Glucose 6-phosphate (R02187, EC 2.7.1.63). Catalysed by polyphosphate glucokinase: RMN56_14770.
- Apo-[acyl-carrier protein] <=> Acyl-carrier protein. CoA + Apo-[acyl-carrier protein] <=> Adenosine 3',5'-bisphosphate + Acyl-carrier protein (R01625, EC 2.7.8.7). Catalysed by holo-[acyl-carrier protein] synthase: RMN56_15635.
- alpha-D-Glucose <=> alpha-D-Glucose 6-phosphate. ATP + alpha-D-Glucose <=> ADP + alpha-D-Glucose 6-phosphate (R01786, EC 2.7.1.2). Catalysed by glucokinase: RMN56_04755, RMN56_13835, RMN56_20405, RMN56_28005, RMN56_28115.
- alpha-D-Glucose <=> alpha-D-Glucose 6-phosphate. Polyphosphate + alpha-D-Glucose <=> Polyphosphate + alpha-D-Glucose 6-phosphate (R02189, EC 2.7.1.63). Catalysed by polyphosphate glucokinase: RMN56_14770.
- N-Acetylornithine <=> N-Acetyl-L-glutamate 5-semialdehyde. N-Acetylornithine + 2-Oxoglutarate <=> N-Acetyl-L-glutamate 5-semialdehyde + L-Glutamate (R02283, EC 2.6.1.11). Catalysed by acetylornithine/N-succinyldiaminopimelate aminotransferase: RMN56_00130.
- Prunasin <=> Mandelonitrile. Prunasin + H2O <=> Mandelonitrile + D-Glucose (R02558, EC 3.2.1.21). Catalysed by beta-glucosidase: RMN56_25170; beta-glucosidase: RMN56_02995, RMN56_19390, RMN56_22505, RMN56_27505, RMN56_29845.
- Prunasin <=> Amygdalin. Prunasin + D-Glucose <=> Amygdalin + H2O (R02985, EC 3.2.1.21). Catalysed by beta-glucosidase: RMN56_25170; beta-glucosidase: RMN56_02995, RMN56_19390, RMN56_22505, RMN56_27505, RMN56_29845.
- (S)-3-Hydroxybutanoyl-CoA <=> Crotonoyl-CoA. (S)-3-Hydroxybutanoyl-CoA <=> Crotonoyl-CoA + H2O (R03026, EC 4.2.1.17). Catalysed by enoyl-CoA hydratase: RMN56_05165.
- (S)-2-Methylbutanoyl-CoA <=> 2-Methylbut-2-enoyl-CoA. (S)-2-Methylbutanoyl-CoA + Acceptor <=> 2-Methylbut-2-enoyl-CoA + Reduced acceptor (R03172, EC 1.3.8.5, 1.3.8.7). Catalysed by acyl-CoA dehydrogenase: RMN56_00675, RMN56_02985, RMN56_13135, RMN56_19185, RMN56_23780, RMN56_25585; short-chain 2-methylacyl-CoA dehydrogenase: RMN56_11365.
- Links (S)-2-Methylbutanoyl-CoA and CoA. (S)-2-Methylbutanoyl-CoA + Enzyme N6-(dihydrolipoyl)lysine <=> CoA + [Dihydrolipoyllysine-residue (2-methylpropanoyl)transferase] S-(2-methylbutanoyl)dihydrolipoyllysine (R03174, EC 2.3.1.168). Catalysed by 2-oxoisovalerate dehydrogenase E2 component (dihydrolipoyl transacylase): RMN56_10960, RMN56_24610.
- 5-Phosphoribosylamine <=> 5'-Phosphoribosylglycinamide. ATP + 5-Phosphoribosylamine + Glycine <=> ADP + Orthophosphate + 5'-Phosphoribosylglycinamide (R04144, EC 6.3.4.13). Catalysed by phosphoribosylamine---glycine ligase: purD (RMN56_10735).
- 5'-Phosphoribosylglycinamide <=> 5'-Phosphoribosyl-N-formylglycinamide. 10-Formyltetrahydrofolate + 5'-Phosphoribosylglycinamide <=> Tetrahydrofolate + 5'-Phosphoribosyl-N-formylglycinamide (R04325, EC 2.1.2.2). Catalysed by phosphoribosylglycinamide formyltransferase 1: purN (RMN56_15950).
- 5'-Phosphoribosyl-N-formylglycinamide <=> 2-(Formamido)-N1-(5'-phosphoribosyl)acetamidine. ATP + 5'-Phosphoribosyl-N-formylglycinamide + L-Glutamine + H2O <=> ADP + Orthophosphate + 2-(Formamido)-N1-(5'-phosphoribosyl)acetamidine + L-Glutamate (R04463, EC 6.3.5.3). Catalysed by phosphoribosylformylglycinamidine synthase subunit PurS: purS (RMN56_10615); phosphoribosylformylglycinamidine synthase subunit PurQ / glutaminase: purQ; phosphoribosylformylglycinamidine synthase subunit PurL: purL (RMN56_10605).
- 2-(Formamido)-N1-(5'-phosphoribosyl)acetamidine <=> Aminoimidazole ribotide. ATP + 2-(Formamido)-N1-(5'-phosphoribosyl)acetamidine <=> ADP + Orthophosphate + Aminoimidazole ribotide (R04208, EC 6.3.3.1). Catalysed by phosphoribosylformylglycinamidine cyclo-ligase: purM (RMN56_10580).
- Aminoimidazole ribotide <=> 5-Carboxyamino-1-(5-phospho-D-ribosyl)imidazole. ATP + Aminoimidazole ribotide + HCO3- <=> ADP + Orthophosphate + 5-Carboxyamino-1-(5-phospho-D-ribosyl)imidazole (R07404, EC 6.3.4.18). Catalysed by 5-(carboxyamino)imidazole ribonucleotide synthase: RMN56_06945.
- 5-Carboxyamino-1-(5-phospho-D-ribosyl)imidazole <=> 1-(5-Phospho-D-ribosyl)-5-amino-4-imidazolecarboxylate (R07405, EC 5.4.99.18). Catalysed by 5-(carboxyamino)imidazole ribonucleotide mutase: purE (RMN56_06940).
- 1-(5-Phospho-D-ribosyl)-5-amino-4-imidazolecarboxylate <=> 1-(5'-Phosphoribosyl)-5-amino-4-(N-succinocarboxamide)-imidazole. ATP + 1-(5-Phospho-D-ribosyl)-5-amino-4-imidazolecarboxylate + L-Aspartate <=> ADP + Orthophosphate + 1-(5'-Phosphoribosyl)-5-amino-4-(N-succinocarboxamide)-imidazole (R04591, EC 6.3.2.6). Catalysed by phosphoribosylaminoimidazole-succinocarboxamide synthase: RMN56_16515.
- 1-(5'-Phosphoribosyl)-5-amino-4-(N-succinocarboxamide)-imidazole <=> 1-(5'-Phosphoribosyl)-5-amino-4-imidazolecarboxamide. 1-(5'-Phosphoribosyl)-5-amino-4-(N-succinocarboxamide)-imidazole <=> Fumarate + 1-(5'-Phosphoribosyl)-5-amino-4-imidazolecarboxamide (R04559, EC 4.3.2.2). Catalysed by adenylosuccinate lyase: purB (RMN56_10630).
- 1-(5'-Phosphoribosyl)-5-amino-4-imidazolecarboxamide <=> 1-(5'-Phosphoribosyl)-5-formamido-4-imidazolecarboxamide. 10-Formyltetrahydrofolate + 1-(5'-Phosphoribosyl)-5-amino-4-imidazolecarboxamide <=> Tetrahydrofolate + 1-(5'-Phosphoribosyl)-5-formamido-4-imidazolecarboxamide (R04560, EC 2.1.2.3). Catalysed by phosphoribosylaminoimidazolecarboxamide formyltransferase / IMP cyclohydrolase: purH.
- (2S,3S)-3-Hydroxy-2-methylbutanoyl-CoA <=> 2-Methylbut-2-enoyl-CoA. (2S,3S)-3-Hydroxy-2-methylbutanoyl-CoA <=> 2-Methylbut-2-enoyl-CoA + H2O (R04204, EC 4.2.1.17). Catalysed by enoyl-CoA hydratase: RMN56_05165.
- 2-Octaprenyl-6-methoxy-1,4-benzoquinone <=> 2-Octaprenyl-3-methyl-6-methoxy-1,4-benzoquinone. 2-Octaprenyl-6-methoxy-1,4-benzoquinone + S-Adenosyl-L-methionine <=> 2-Octaprenyl-3-methyl-6-methoxy-1,4-benzoquinone + S-Adenosyl-L-homocysteine (R04990). Catalysed by demethylmenaquinone methyltransferase / 2-methoxy-6-polyprenyl-1,4-benzoquinol methylase: RMN56_09740.
- 2-Octaprenyl-3-methyl-5-hydroxy-6-methoxy-1,4-benzoquinone <=> Ubiquinone-8. 2-Octaprenyl-3-methyl-5-hydroxy-6-methoxy-1,4-benzoquinone + S-Adenosyl-L-methionine <=> Ubiquinone-8 + S-Adenosyl-L-homocysteine (R05614, EC 2.1.1.64). Catalysed by 2-polyprenyl-6-hydroxyphenyl methylase / 3-demethylubiquinone-9 3-methyltransferase: RMN56_13505.
- 3,5-Dihydroxy-phenylglycine <=> 3,5-Dihydroxyphenylglyoxylate. 3,5-Dihydroxy-phenylglycine + 2-Oxoglutarate <=> 3,5-Dihydroxyphenylglyoxylate + L-Glutamate (R06634, EC 2.6.1.103). Catalysed by (S)-3,5-dihydroxyphenylglycine transaminase: RMN56_24535.
- Butanoyl-CoA <=> Crotonoyl-CoA. Butanoyl-CoA + NADP+ <=> Crotonoyl-CoA + NADPH + H+ (R09738, EC 1.3.1.86). Catalysed by crotonyl-CoA reductase: ccrA (RMN56_17345).
- dTDP-6-deoxy-beta-L-talose <=> dTDP-L-rhamnose (R10279, EC 5.1.3.25). Catalysed by dTDP-L-rhamnose 4-epimerase: RMN56_32405.
- Very-long-chain acyl-CoA <=> Very-long-chain alpha-carboxyacyl-CoA. ATP + Very-long-chain acyl-CoA + HCO3- <=> ADP + Orthophosphate + Very-long-chain alpha-carboxyacyl-CoA (R13256, EC 6.4.1.-). Catalysed by acetyl-CoA/propionyl-CoA/long-chain acyl-CoA carboxylase, biotin carboxylase, biotin carboxyl carrier protein: RMN56_07520; propionyl-CoA/long-chain acyl-CoA carboxylase carboxyl transferase subunit: RMN56_07435.
- Bilirubin <=> Biliverdin. Bilirubin + Oxidised coenzyme F420-(gamma-Glu)n <=> Biliverdin + Reduced coenzyme F420-(gamma-Glu)n (R12481, EC 1.3.98.-). Catalysed by F420H(2)-dependent biliverdin reductase: RMN56_08835.
- Links Very-long-chain acyl-[acyl-carrier protein] and Very-long-chain trans-2-enoyl-[acyl-carrier protein]. Very-long-chain acyl-[acyl-carrier protein] + NAD+ <=> Very-long-chain trans-2-enoyl-[acyl-carrier protein] + NADH + H+ (R13265, EC 1.3.1.118). Catalysed by meromycolic acid enoyl-[acyl-carrier protein] reductase: fabI.
- UDP-glucose <=> D-Glucose 1-phosphate. UTP + D-Glucose 1-phosphate <=> Diphosphate + UDP-glucose (R00289, EC 2.7.7.9). Catalysed by UTP--glucose-1-phosphate uridylyltransferase: RMN56_08090.
- UDP-glucose <=> Amylose. UDP-glucose + Amylose <=> UDP + Amylose (R00292, EC 2.4.1.11). Catalysed by glycogen synthase: RMN56_22390, RMN56_31790.
- D-Fructose <=> D-Fructose 6-phosphate. ATP + D-Fructose <=> ADP + D-Fructose 6-phosphate (R00760, EC 2.7.1.4). Catalysed by fructokinase: RMN56_22095.
- Sucrose <=> D-Fructose. Sucrose + H2O <=> D-Fructose + D-Glucose (R00801, EC 3.2.1.20). Catalysed by alpha-glucosidase: RMN56_07810, RMN56_07835, RMN56_17520, RMN56_29630, RMN56_31000.
- UDP-glucose <=> alpha,alpha'-Trehalose 6-phosphate. UDP-glucose + alpha-D-Glucose 6-phosphate <=> UDP + alpha,alpha'-Trehalose 6-phosphate (R02737, EC 2.4.1.15). Catalysed by trehalose 6-phosphate synthase: RMN56_17910, RMN56_20425.
- alpha,alpha'-Trehalose 6-phosphate <=> alpha,alpha-Trehalose. alpha,alpha'-Trehalose 6-phosphate + H2O <=> alpha,alpha-Trehalose + Orthophosphate (R02778, EC 3.1.3.12). Catalysed by trehalose 6-phosphate phosphatase: otsB (RMN56_07390).
- (S)-3-Methyl-2-oxopentanoic acid + Enzyme N6-(lipoyl)lysine <=> [Dihydrolipoyllysine-residue (2-methylpropanoyl)transferase] S-(2-methylbutanoyl)dihydrolipoyllysine + CO2 (R04225, EC 1.2.4.4). Catalysed by 2-oxoisovalerate dehydrogenase E1 component subunit alpha: pdhA (RMN56_10950), pdhA (RMN56_24600); 2-oxoisovalerate dehydrogenase E1 component subunit beta: RMN56_10955, RMN56_24605; 2-oxoisovalerate dehydrogenase E1 component: RMN56_19430.
- Prephytoene diphosphate <=> all-trans-Phytoene + Diphosphate (R07270, EC 2.5.1.32). Catalysed by 15-cis-phytoene synthase: RMN56_10445.
- Enzyme N6-(dihydrolipoyl)lysine + NAD+ <=> Enzyme N6-(lipoyl)lysine + NADH + H+ (R07618, EC 1.8.1.4). Catalysed by dihydrolipoyl dehydrogenase: lpdA.
- Long-chain acyl-[acyl-carrier protein] + NAD+ <=> Long-chain trans-2-enoyl-[acyl-carrier protein] + NADH + H+ (R13261, EC 1.3.1.118). Catalysed by meromycolic acid enoyl-[acyl-carrier protein] reductase: fabI.

Other genes on the map
- ppdK (RMN56_18730): pyruvate, phosphate dikinase [K01006; EC 2.7.9.1]
- RMN56_04655: phosphate acyltransferase PlsX [K03621; EC 2.3.1.274]

Modules complete in this genome
- Valine/isoleucine biosynthesis, pyruvate => valine / 2-oxobutanoate => isoleucine (M00019)
- Riboflavin biosynthesis, plants and bacteria, GTP => riboflavin/FMN/FAD (M00125)
- C10-C20 isoprenoid biosynthesis, bacteria (M00364)
- C10-C20 isoprenoid biosynthesis, archaea (M00365)
- Histidine biosynthesis, PRPP => histidine (M00026)
- Pantothenate biosynthesis, valine/L-aspartate => pantothenate (M00119)
- Threonine biosynthesis, aspartate => homoserine => threonine (M00018)
- C5 isoprenoid biosynthesis, non-mevalonate pathway (M00096)
- Lycopene biosynthesis, geranylgeranyl-PP => lycopene (M00097)
- Leucine biosynthesis, 2-oxoisovalerate => 2-oxoisocaproate (M00432)
- Siroheme biosynthesis, glutamyl-tRNA => siroheme (M00846)
- Ornithine-ammonia cycle (M00978)
